Oxidative Phosphorylation in Lactococcus cremoris subsp. cremoris MG1363
Subsystem of Lactococcus_lactis_subsp._cremoris_MG1363_GCF_000009425.1 (wupeng1998/PEAR), a genome-scale metabolic model of Lactococcus cremoris subsp. cremoris MG1363. It holds 9 reactions and 9 genes.
The model file names no subsystems; reactions are grouped by the subsystem or pathway that their identifiers have in BiGG, VMH, KEGG or MetaCyc, so a group may be only a fragment of its pathway.

reaction | equation | compartment | EC | gene rule | PMID
ATPS4rpp: ATP synthase (four protons for one ATP) (periplasm) | ADP [cytosol] + 4 H+ [periplasm] + Phosphate [cytosol] => ATP [cytosol] + H2O [cytosol] + 3 H+ [cytosol] | several | 3.6.3.14, 7.1.2.2, 7.2.2.1 | WP_004255250.1 or WP_014735119.1 or WP_011835691.1 | - Closed in the default model.
TRDR: Thioredoxin reductase (NADPH) | H+ + NADPH + Oxidized thioredoxin => NADP+ + Reduced thioredoxin | cytosol | 1.6.4.5, 1.8.1.8, 1.8.1.9 | WP_011834760.1 and WP_011835420.1 | -
ATPS4rpp_1: ATP synthase (four protons for one ATP) (periplasm) | 3 ADP [cytosol] + 14 H+ [periplasm] + 3 Phosphate [cytosol] => 3 ATP [cytosol] + 3 H2O [cytosol] + 11 H+ [cytosol] | several | - | WP_004255250.1 or WP_014735119.1 or WP_011835691.1 | - Closed in the default model.
L_LACD2: L-Lactate dehydrogenase (ubiquinone) | L-Lactate + Ubiquinone-8 => Pyruvate + Ubiquinol-8 | cytosol | 1.1.2.3 | WP_011835664.1 or WP_011835665.1 | -
ATPS4r: ATP synthase (four protons for one ATP) | ADP [cytosol] + 4 H+ [extracellular space] + Phosphate [cytosol] => ATP [cytosol] + H2O [cytosol] + 3 H+ [cytosol] | several | 3.6.3.14 | WP_004255250.1 or WP_014735119.1 or WP_011835691.1 or WP_011835690.1 | - Closed in the default model.
SUCDi: Succinate dehydrogenase (irreversible) | Ubiquinone-8 + Succinate => Fumarate + Ubiquinol-8 | cytosol | 1.3.5.1 | none (spontaneous) | -
CYTBD: Cytochrome oxidase bd (ubiquinol-8: 2 protons) | 2396 H+ [cytosol] + 599 O2 [cytosol] + 1198 Ubiquinol-8 [cytosol] => 1198 H2O [cytosol] + 2396 H+ [extracellular space] + 1198 Ubiquinone-8 [cytosol] | several | - | - | -
L_LACD3: L-Lactate dehydrogenase (menaquinone) | L-Lactate + Menaquinone 8 => Menaquinol 8 + Pyruvate | cytosol | 1.1.2.3 | WP_011835664.1 or WP_011835665.1 | -
CYTBD2pp: Cytochrome oxidase bd (menaquinol-8: 2 protons) (periplasm) | 2 H+ [cytosol] + Menaquinol 8 [cytosol] + 0.5 O2 [cytosol] => H2O [cytosol] + 2 H+ [periplasm] + Menaquinone 8 [cytosol] | several | 7.1.1.7 | WP_011835628.1 | -